iYL1228 strain model KP12779: Glycerophospholipid Metabolism (part 2 of 2)
Organism: Klebsiella pneumoniae strain KP12779
197 reactions and 20 genes.

reaction | equation | compartment | EC | gene rule | PMID
Cardiolipin synthase (periplasmic, n-C16:0) | 2 Phosphatidylglycerol (dihexadecanoyl, n-C16:0) ⇌ Cardiolipin (tetrahexadecanoyl, n-C16:0) + Glycerol | periplasm | - | ybhO [KPN_00817] or cls [KPN_02190] | -
Cardiolipin synthase (periplasmic, n-C16:1) | 2 Phosphatidylglycerol (dihexadec-9-enoyl, n-C16:1) ⇌ Cardiolipin (tetrahexadec-9-enoyl, n-C16:1) + Glycerol | periplasm | - | ybhO [KPN_00817] or cls [KPN_02190] | -
Cardiolipin synthase (periplasmic, n-C18:0) | 2 Phosphatidylglycerol (dioctadecanoyl, n-C18:0) ⇌ Cardiolipin (tetraoctadecanoyl, n-C18:0) + Glycerol | periplasm | - | ybhO [KPN_00817] or cls [KPN_02190] | -
Cardiolipin synthase (periplasmic, n-C18:1) | 2 Phosphatidylglycerol (dioctadec-11-enoyl, n-C18:1) ⇌ Cardiolipin (tetraoctadec-11-enoyl, n-C18:1) + Glycerol | periplasm | - | cls [KPN_02190] or ybhO [KPN_00817] | -
Glycerophosphodiester phosphodiesterase (Glycerophosphoinositol) | Sn-Glycero-3-phospho-1-inositol + H2O → Glycerol 3-phosphate + H+ + Myo-Inositol | cytosol | 3.1.4.44 | ugpQ [KPN_03809] | -
Glycerophosphodiester phosphodiesterase (Glycerophosphoinositol) | Sn-Glycero-3-phospho-1-inositol + H2O → Glycerol 3-phosphate + H+ + Myo-Inositol | periplasm | 3.1.4.44 | glpQ [KPN_02645] | -
Lysophospholipase L2 (2-acylglycerophosphotidate, n-C12:0) | 2-dodecanoyl-sn-glycerol 3-phosphate + H2O → Dodecanoate (n-C12:0) + Glycerol 3-phosphate + 2 H+ | cytosol | 3.1.1.5 | pldB [KPN_04321] | -
2-acyl-glycerophospho-ethanolamine acyltransferase (n-C12:0) | 2-Acyl-sn-glycero-3-phosphoethanolamine (n-C12:0) + ATP C10H12N5O13P3 + Dodecanoate (n-C12:0) → AMP C10H12N5O7P + Phosphatidylethanolamine (didodecanoyl, n-C12:0) + Diphosphate | cytosol | - | aas [KPN_03245] | -
2-acyl-glycerophospho-glycerol acyltransferase (n-C12:0) | 2-Acyl-sn-glycero-3-phosphoglycerol (n-C12:0) + ATP C10H12N5O13P3 + Dodecanoate (n-C12:0) → AMP C10H12N5O7P + Phosphatidylglycerol (didodecanoyl, n-C12:0) + Diphosphate | cytosol | - | aas [KPN_03245] | -
Lysophospholipase L2 (2-acylglycerophosphotidate, n-C14:0) | 2-tetradecanoyl-sn-glycerol 3-phosphate + H2O → Glycerol 3-phosphate + 2 H+ + Tetradecanoate (n-C14:0) | cytosol | 3.1.1.5 | pldB [KPN_04321] | -
2-acyl-glycerophospho-ethanolamine acyltransferase (n-C14:0) | 2-Acyl-sn-glycero-3-phosphoethanolamine (n-C14:0) + ATP C10H12N5O13P3 + Tetradecanoate (n-C14:0) → AMP C10H12N5O7P + Phosphatidylethanolamine (ditetradecanoyl, n-C14:0) + Diphosphate | cytosol | - | aas [KPN_03245] | -
2-acyl-glycerophospho-glycerol acyltransferase (n-C14:0) | 2-Acyl-sn-glycero-3-phosphoglycerol (n-C14:0) + ATP C10H12N5O13P3 + Tetradecanoate (n-C14:0) → AMP C10H12N5O7P + Phosphatidylglycerol (ditetradecanoyl, n-C14:0) + Diphosphate | cytosol | - | aas [KPN_03245] | -
Lysophospholipase L2 (2-acylglycerophosphotidate, n-C14:1) | 2-tetradec-7-enoyl-sn-glycerol 3-phosphate + H2O → Glycerol 3-phosphate + 2 H+ + Tetradecenoate (n-C14:1) | cytosol | 3.1.1.5 | pldB [KPN_04321] | -
2-acyl-glycerophospho-ethanolamine acyltransferase (n-C14:1) | 2-Acyl-sn-glycero-3-phosphoethanolamine (n-C14:1) + ATP C10H12N5O13P3 + Tetradecenoate (n-C14:1) → AMP C10H12N5O7P + Phosphatidylethanolamine (ditetradec-7-enoyl, n-C14:1) + Diphosphate | cytosol | - | aas [KPN_03245] | -
2-acyl-glycerophospho-glycerol acyltransferase (n-C14:1) | 2-Acyl-sn-glycero-3-phosphoglycerol (n-C14:1) + ATP C10H12N5O13P3 + Tetradecenoate (n-C14:1) → AMP C10H12N5O7P + Phosphatidylglycerol (ditetradec-7-enoyl, n-C14:1) + Diphosphate | cytosol | - | aas [KPN_03245] | -
Lysophospholipase L2 (2-acylglycerophosphotidate, n-C16:0) | 2-hexadecanoyl-sn-glycerol 3-phosphate + H2O → Glycerol 3-phosphate + 2 H+ + Hexadecanoate (n-C16:0) | cytosol | 3.1.1.5 | pldB [KPN_04321] | -
2-acyl-glycerophospho-ethanolamine acyltransferase (n-C16:0) | 2-Acyl-sn-glycero-3-phosphoethanolamine (n-C16:0) + ATP C10H12N5O13P3 + Hexadecanoate (n-C16:0) → AMP C10H12N5O7P + Phosphatidylethanolamine (dihexadecanoyl, n-C16:0) + Diphosphate | cytosol | 2.3.1.40 | aas [KPN_03245] | -
2-acyl-glycerophospho-glycerol acyltransferase (n-C16:0) | 2-Acyl-sn-glycero-3-phosphoglycerol (n-C16:0) + ATP C10H12N5O13P3 + Hexadecanoate (n-C16:0) → AMP C10H12N5O7P + Phosphatidylglycerol (dihexadecanoyl, n-C16:0) + Diphosphate | cytosol | - | aas [KPN_03245] | -
Lysophospholipase L2 (2-acylglycerophosphotidate, n-C16:1) | 2-hexadec-9-enoyl-sn-glycerol 3-phosphate + H2O → Glycerol 3-phosphate + 2 H+ + Hexadecenoate (n-C16:1) | cytosol | - | pldB [KPN_04321] | -
2-acyl-glycerophospho-ethanolamine acyltransferase (n-C16:1) | 2-Acyl-sn-glycero-3-phosphoethanolamine (n-C16:1) + ATP C10H12N5O13P3 + Hexadecenoate (n-C16:1) → AMP C10H12N5O7P + Phosphatidylethanolamine (dihexadec-9enoyl, n-C16:1) + Diphosphate | cytosol | - | aas [KPN_03245] | -
2-acyl-glycerophospho-glycerol acyltransferase (n-C16:1) | 2-Acyl-sn-glycero-3-phosphoglycerol (n-C16:1) + ATP C10H12N5O13P3 + Hexadecenoate (n-C16:1) → AMP C10H12N5O7P + Phosphatidylglycerol (dihexadec-9-enoyl, n-C16:1) + Diphosphate | cytosol | - | aas [KPN_03245] | -
Lysophospholipase L2 (2-acylglycerophosphotidate, n-C18:0) | 2-octadecanoyl-sn-glycerol 3-phosphate + H2O → Glycerol 3-phosphate + 2 H+ + Octadecanoate (n-C18:0) | cytosol | 3.1.1.5 | pldB [KPN_04321] | -
2-acyl-glycerophospho-ethanolamine acyltransferase (n-C18:0) | 2-Acyl-sn-glycero-3-phosphoethanolamine (n-C18:0) + ATP C10H12N5O13P3 + Octadecanoate (n-C18:0) → AMP C10H12N5O7P + Phosphatidylethanolamine (dioctadecanoyl, n-C18:0) + Diphosphate | cytosol | 2.3.1.40 | aas [KPN_03245] | -
2-acyl-glycerophospho-glycerol acyltransferase (n-C18:0) | 2-Acyl-sn-glycero-3-phosphoglycerol (n-C18:0) + ATP C10H12N5O13P3 + Octadecanoate (n-C18:0) → AMP C10H12N5O7P + Phosphatidylglycerol (dioctadecanoyl, n-C18:0) + Diphosphate | cytosol | - | aas [KPN_03245] | -
Lysophospholipase L2 (2-acylglycerophosphotidate, n-C18:1) | 2-octadec-11-enoyl-sn-glycerol 3-phosphate + H2O → Glycerol 3-phosphate + 2 H+ + Octadecenoate (n-C18:1) | cytosol | - | pldB [KPN_04321] | -
2-acyl-glycerophospho-ethanolamine acyltransferase (n-C18:1) | 2-Acyl-sn-glycero-3-phosphoethanolamine (n-C18:1) + ATP C10H12N5O13P3 + Octadecenoate (n-C18:1) → AMP C10H12N5O7P + Phosphatidylethanolamine (dioctadec-11-enoyl, n-C18:1) + Diphosphate | cytosol | - | aas [KPN_03245] | -
2-acyl-glycerophospho-glycerol acyltransferase (n-C18:1) | 2-Acyl-sn-glycero-3-phosphoglycerol (n-C18:1) + ATP C10H12N5O13P3 + Octadecenoate (n-C18:1) → AMP C10H12N5O7P + Phosphatidylglycerol (dioctadec-11-enoyl, n-C18:1) + Diphosphate | cytosol | - | aas [KPN_03245] | -
Lysophospholipase L2 (2-acylglycerophosphoethanolamine, n-C12:0) | 2-Acyl-sn-glycero-3-phosphoethanolamine (n-C12:0) + H2O → Dodecanoate (n-C12:0) + Sn-Glycero-3-phosphoethanolamine + H+ | cytosol | - | pldB [KPN_04321] | -
Lysophospholipase L2 (2-acylglycerophosphoethanolamine, n-C14:0) | 2-Acyl-sn-glycero-3-phosphoethanolamine (n-C14:0) + H2O → Sn-Glycero-3-phosphoethanolamine + H+ + Tetradecanoate (n-C14:0) | cytosol | - | pldB [KPN_04321] | -
Lysophospholipase L2 (2-acylglycerophosphoethanolamine, n-C14:1) | 2-Acyl-sn-glycero-3-phosphoethanolamine (n-C14:1) + H2O → Sn-Glycero-3-phosphoethanolamine + H+ + Tetradecenoate (n-C14:1) | cytosol | - | pldB [KPN_04321] | -
Lysophospholipase L2 (2-acylglycerophosphoethanolamine, n-C16:0) | 2-Acyl-sn-glycero-3-phosphoethanolamine (n-C16:0) + H2O → Sn-Glycero-3-phosphoethanolamine + H+ + Hexadecanoate (n-C16:0) | cytosol | 3.1.1.5 | pldB [KPN_04321] | -
Lysophospholipase L2 (2-acylglycerophosphoethanolamine, n-C16:1) | 2-Acyl-sn-glycero-3-phosphoethanolamine (n-C16:1) + H2O → Sn-Glycero-3-phosphoethanolamine + H+ + Hexadecenoate (n-C16:1) | cytosol | - | pldB [KPN_04321] | -
Lysophospholipase L2 (2-acylglycerophosphoethanolamine, n-C18:0) | 2-Acyl-sn-glycero-3-phosphoethanolamine (n-C18:0) + H2O → Sn-Glycero-3-phosphoethanolamine + H+ + Octadecanoate (n-C18:0) | cytosol | 3.1.1.5 | pldB [KPN_04321] | -
Lysophospholipase L2 (2-acylglycerophosphoethanolamine, n-C18:1) | 2-Acyl-sn-glycero-3-phosphoethanolamine (n-C18:1) + H2O → Sn-Glycero-3-phosphoethanolamine + H+ + Octadecenoate (n-C18:1) | cytosol | - | pldB [KPN_04321] | -
Lysophospholipase L2 (2-acylglycerophosphoglycerol, n-C12:0) | 2-Acyl-sn-glycero-3-phosphoglycerol (n-C12:0) + H2O → Dodecanoate (n-C12:0) + Glycerophosphoglycerol + H+ | cytosol | - | pldB [KPN_04321] | -
Lysophospholipase L2 (2-acylglycerophosphoglycerol, n-C14:0) | 2-Acyl-sn-glycero-3-phosphoglycerol (n-C14:0) + H2O → Glycerophosphoglycerol + H+ + Tetradecanoate (n-C14:0) | cytosol | - | pldB [KPN_04321] | -
Lysophospholipase L2 (2-acylglycerophosphoglycerol, n-C14:1) | 2-Acyl-sn-glycero-3-phosphoglycerol (n-C14:1) + H2O → Glycerophosphoglycerol + H+ + Tetradecenoate (n-C14:1) | cytosol | - | pldB [KPN_04321] | -
Lysophospholipase L2 (2-acylglycerophosphoglycerol, n-C16:0) | 2-Acyl-sn-glycero-3-phosphoglycerol (n-C16:0) + H2O → Glycerophosphoglycerol + H+ + Hexadecanoate (n-C16:0) | cytosol | - | pldB [KPN_04321] | -
Lysophospholipase L2 (2-acylglycerophosphoglycerol, n-C16:1) | 2-Acyl-sn-glycero-3-phosphoglycerol (n-C16:1) + H2O → Glycerophosphoglycerol + H+ + Hexadecenoate (n-C16:1) | cytosol | - | pldB [KPN_04321] | -
Lysophospholipase L2 (2-acylglycerophosphoglycerol, n-C18:0) | 2-Acyl-sn-glycero-3-phosphoglycerol (n-C18:0) + H2O → Glycerophosphoglycerol + H+ + Octadecanoate (n-C18:0) | cytosol | - | pldB [KPN_04321] | -
Lysophospholipase L2 (2-acylglycerophosphoglycerol, n-C18:1) | 2-Acyl-sn-glycero-3-phosphoglycerol (n-C18:1) + H2O → Glycerophosphoglycerol + H+ + Octadecenoate (n-C18:1) | cytosol | - | pldB [KPN_04321] | -
Phosphatidate phosphatase (periplasmic, n-C12:0) | H2O + 1,2-didodecanoyl-sn-glycerol 3-phosphate → 1,2-Diacyl-sn-glycerol (didodecanoyl, n-C12:0) + Phosphate | periplasm | - | pgpB [KPN_01274] | -
Phosphatidate phosphatase (periplasmic, n-C14:0) | H2O + 1,2-ditetradecanoyl-sn-glycerol 3-phosphate → 1,2-Diacyl-sn-glycerol (ditetradecanoyl, n-C14:0) + Phosphate | periplasm | - | pgpB [KPN_01274] | -
Phosphatidate phosphatase (periplasmic, n-C14:1) | H2O + 1,2-ditetradec-7-enoyl-sn-glycerol 3-phosphate → 1,2-Diacyl-sn-glycerol (ditetradec-7-enoyl, n-C14:1) + Phosphate | periplasm | - | pgpB [KPN_01274] | -
Phosphatidate phosphatase (periplasmic, n-C16:0) | H2O + 1,2-dihexadecanoyl-sn-glycerol 3-phosphate → 1,2-Diacyl-sn-glycerol (dihexadecanoyl, n-C16:0) + Phosphate | periplasm | 3.1.3.4 | pgpB [KPN_01274] | -
Phosphatidate phosphatase (periplasmic, n-C16:1) | H2O + 1,2-dihexadec-9-enoyl-sn-glycerol 3-phosphate → 1,2-Diacyl-sn-glycerol (dihexadec-9-enoyl, n-C16:1) + Phosphate | periplasm | - | pgpB [KPN_01274] | -
Phosphatidate phosphatase (periplasmic, n-C18:0) | H2O + 1,2-dioctadecanoyl-sn-glycerol 3-phosphate → 1,2-Diacyl-sn-glycerol (dioctadecanoyl, n-C18:0) + Phosphate | periplasm | - | pgpB [KPN_01274] | -
Phosphatidate phosphatase (periplasmic, n-C18:1) | H2O + 1,2-dioctadec-11-enoyl-sn-glycerol 3-phosphate → 1,2-Diacyl-sn-glycerol (dioctadec-11-enoyl, n-C18:1) + Phosphate | periplasm | - | pgpB [KPN_01274] | -
Phosphatidylglycerol phosphate phosphatase (periplasm, n-C14:0) | H2O + Phosphatidylglycerophosphate (didodecanoyl, n-C12:0) → Phosphatidylglycerol (didodecanoyl, n-C12:0) + Phosphate | periplasm | 3.1.3.27 | pgpA [KPN_00370] or pgpB [KPN_01274] | -
Phospholipase A1 (phosphatidylglycerol, n-C12:0) (periplasm) | H2O + Phosphatidylglycerol (didodecanoyl, n-C12:0) → 2-Acyl-sn-glycero-3-phosphoglycerol (n-C12:0) + Dodecanoate (n-C12:0) + H+ | periplasm | - | pldA [KPN_04316] | -
Phospholipase A2 (phosphatidylglycerol, n-C12:0) (periplasm) | H2O + Phosphatidylglycerol (didodecanoyl, n-C12:0) → 1-Acyl-sn-glycero-3-phosphoglycerol (n-C12:0) + Dodecanoate (n-C12:0) + H+ | periplasm | - | pldA [KPN_04316] | -
Phosphatidylglycerol phosphate phosphatase (periplasm, n-C14:0) | H2O + Phosphatidylglycerophosphate (ditetradecanoyl, n-C14:0) → Phosphatidylglycerol (ditetradecanoyl, n-C14:0) + Phosphate | periplasm | - | pgpB [KPN_01274] or pgpA [KPN_00370] | -
Phospholipase A1 (phosphatidylglycerol, n-C14:0) (periplasm) | H2O + Phosphatidylglycerol (ditetradecanoyl, n-C14:0) → 2-Acyl-sn-glycero-3-phosphoglycerol (n-C14:0) + H+ + Tetradecanoate (n-C14:0) | periplasm | - | pldA [KPN_04316] | -
Phospholipase A2 (phosphatidylglycerol, n-C14:0) (periplasm) | H2O + Phosphatidylglycerol (ditetradecanoyl, n-C14:0) → 1-Acyl-sn-glycero-3-phosphoglycerol (n-C14:0) + H+ + Tetradecanoate (n-C14:0) | periplasm | - | pldA [KPN_04316] | -
Phosphatidylglycerol phosphate phosphatase (periplasm, n-C14:1) | H2O + Phosphatidylglycerophosphate (ditetradec-7-enoyl, n-C14:1) → Phosphatidylglycerol (ditetradec-7-enoyl, n-C14:1) + Phosphate | periplasm | - | pgpB [KPN_01274] or pgpA [KPN_00370] | -
Phospholipase A1 (phosphatidylglycerol, n-C14:1) (periplasm) | H2O + Phosphatidylglycerol (ditetradec-7-enoyl, n-C14:1) → 2-Acyl-sn-glycero-3-phosphoglycerol (n-C14:1) + H+ + Tetradecenoate (n-C14:1) | periplasm | - | pldA [KPN_04316] | -
Phospholipase A2 (phosphatidylglycerol, n-C14:1) (periplasm) | H2O + Phosphatidylglycerol (ditetradec-7-enoyl, n-C14:1) → 1-Acyl-sn-glycero-3-phosphoglycerol (n-C14:1) + H+ + Tetradecenoate (n-C14:1) | periplasm | - | pldA [KPN_04316] | -
Phosphatidylglycerol phosphate phosphatase (periplasm, n-C16:0) | H2O + Phosphatidylglycerophosphate (dihexadecanoyl, n-C16:0) → Phosphatidylglycerol (dihexadecanoyl, n-C16:0) + Phosphate | periplasm | 3.1.3.27 | pgpA [KPN_00370] or pgpB [KPN_01274] | -
Phospholipase A1 (phosphatidylglycerol, n-C16:0) (periplasm) | H2O + Phosphatidylglycerol (dihexadecanoyl, n-C16:0) → 2-Acyl-sn-glycero-3-phosphoglycerol (n-C16:0) + H+ + Hexadecanoate (n-C16:0) | periplasm | - | pldA [KPN_04316] | -
Phospholipase A2 (phosphatidylglycerol, n-C16:0) (periplasm) | H2O + Phosphatidylglycerol (dihexadecanoyl, n-C16:0) → 1-Acyl-sn-glycero-3-phosphoglycerol (n-C16:0) + H+ + Hexadecanoate (n-C16:0) | periplasm | - | pldA [KPN_04316] | -
Phosphatidylglycerol phosphate phosphatase (periplasm, n-C16:1) | H2O + Phosphatidylglycerophosphate (dihexadec-9-enoyl, n-C16:1) → Phosphatidylglycerol (dihexadec-9-enoyl, n-C16:1) + Phosphate | periplasm | 3.1.3.27 | pgpB [KPN_01274] or pgpA [KPN_00370] | -
Phospholipase A1 (phosphatidylglycerol, n-C16:1) (periplasm) | H2O + Phosphatidylglycerol (dihexadec-9-enoyl, n-C16:1) → 2-Acyl-sn-glycero-3-phosphoglycerol (n-C16:1) + H+ + Hexadecenoate (n-C16:1) | periplasm | - | pldA [KPN_04316] | -
Phospholipase A2 (phosphatidylglycerol, n-C16:1) (periplasm) | H2O + Phosphatidylglycerol (dihexadec-9-enoyl, n-C16:1) → 1-Acyl-sn-glycero-3-phosphoglycerol (n-C16:1) + H+ + Hexadecenoate (n-C16:1) | periplasm | - | pldA [KPN_04316] | -
Phosphatidylglycerol phosphate phosphatase (periplasm, n-C18:0) | H2O + Phosphatidylglycerophosphate (dioctadecanoyl, n-C18:0) → Phosphatidylglycerol (dioctadecanoyl, n-C18:0) + Phosphate | periplasm | 3.1.3.27 | pgpA [KPN_00370] or pgpB [KPN_01274] | -
Phospholipase A1 (phosphatidylglycerol, n-C18:0) (periplasm) | H2O + Phosphatidylglycerol (dioctadecanoyl, n-C18:0) → 2-Acyl-sn-glycero-3-phosphoglycerol (n-C18:0) + H+ + Octadecanoate (n-C18:0) | periplasm | - | pldA [KPN_04316] | -
Phospholipase A2 (phosphatidylglycerol, n-C18:0) (periplasm) | H2O + Phosphatidylglycerol (dioctadecanoyl, n-C18:0) → 1-Acyl-sn-glycero-3-phosphoglycerol (n-C18:0) + H+ + Octadecanoate (n-C18:0) | periplasm | - | pldA [KPN_04316] | -
Phosphatidylglycerol phosphate phosphatase (periplasm, n-C18:1) | H2O + Phosphatidylglycerophosphate (dioctadec-11-enoyl, n-C18:1) → Phosphatidylglycerol (dioctadec-11-enoyl, n-C18:1) + Phosphate | periplasm | 3.1.3.27 | pgpA [KPN_00370] or pgpB [KPN_01274] | -
Phospholipase A1 (phosphatidylglycerol, n-C18:1) (periplasm) | H2O + Phosphatidylglycerol (dioctadec-11-enoyl, n-C18:1) → 2-Acyl-sn-glycero-3-phosphoglycerol (n-C18:1) + H+ + Octadecenoate (n-C18:1) | periplasm | - | pldA [KPN_04316] | -
Phospholipase A2 (phosphatidylglycerol, n-C18:1) (periplasm) | H2O + Phosphatidylglycerol (dioctadec-11-enoyl, n-C18:1) → 1-Acyl-sn-glycero-3-phosphoglycerol (n-C18:1) + H+ + Octadecenoate (n-C18:1) | periplasm | - | pldA [KPN_04316] | -
Phospholipase A1 (phosphatidate, n-C12:0) (periplasm) | H2O + 1,2-didodecanoyl-sn-glycerol 3-phosphate → 2-dodecanoyl-sn-glycerol 3-phosphate + Dodecanoate (n-C12:0) | periplasm | 3.1.1.32 | pldA [KPN_04316] | -
Phospholipase A1 (phosphatidate, n-C14:0) (periplasm) | H2O + 1,2-ditetradecanoyl-sn-glycerol 3-phosphate → 2-tetradecanoyl-sn-glycerol 3-phosphate + Tetradecanoate (n-C14:0) | periplasm | 3.1.1.32 | pldA [KPN_04316] | -
Phospholipase A1 (phosphatidate, n-C14:1) (periplasm) | H2O + 1,2-ditetradec-7-enoyl-sn-glycerol 3-phosphate → 2-tetradec-7-enoyl-sn-glycerol 3-phosphate + Tetradecenoate (n-C14:1) | periplasm | 3.1.1.32 | pldA [KPN_04316] | -
Phospholipase A1 (phosphatidate, n-C16:0) (periplasm) | H2O + 1,2-dihexadecanoyl-sn-glycerol 3-phosphate → 2-hexadecanoyl-sn-glycerol 3-phosphate + Hexadecanoate (n-C16:0) | periplasm | 3.1.1.32 | pldA [KPN_04316] | -
Phospholipase A1 (phosphatidate, n-C16:1) (periplasm) | H2O + 1,2-dihexadec-9-enoyl-sn-glycerol 3-phosphate → 2-hexadec-9-enoyl-sn-glycerol 3-phosphate + Hexadecenoate (n-C16:1) | periplasm | - | pldA [KPN_04316] | -
Phospholipase A1 (phosphatidate, n-C18:0) (periplasm) | H2O + 1,2-dioctadecanoyl-sn-glycerol 3-phosphate → 2-octadecanoyl-sn-glycerol 3-phosphate + Octadecanoate (n-C18:0) | periplasm | 3.1.1.32 | pldA [KPN_04316] | -
Phospholipase A1 (phosphatidate, n-C18:1) (periplasm) | H2O + 1,2-dioctadec-11-enoyl-sn-glycerol 3-phosphate → 2-octadec-11-enoyl-sn-glycerol 3-phosphate + Octadecenoate (n-C18:1) | periplasm | - | pldA [KPN_04316] | -
Phospholipase A1 (phosphatidylethanolamine, n-C12:0) (periplasm) | H2O + Phosphatidylethanolamine (didodecanoyl, n-C12:0) → 2-Acyl-sn-glycero-3-phosphoethanolamine (n-C12:0) + Dodecanoate (n-C12:0) + H+ | periplasm | - | pldA [KPN_04316] | -
Phospholipase A1 (phosphatidylethanolamine, n-C14:0) (periplasm) | H2O + Phosphatidylethanolamine (ditetradecanoyl, n-C14:0) → 2-Acyl-sn-glycero-3-phosphoethanolamine (n-C14:0) + H+ + Tetradecanoate (n-C14:0) | periplasm | - | pldA [KPN_04316] | -
Phospholipase A1 (phosphatidylethanolamine, n-C14:1) (periplasm) | H2O + Phosphatidylethanolamine (ditetradec-7-enoyl, n-C14:1) → 2-Acyl-sn-glycero-3-phosphoethanolamine (n-C14:1) + H+ + Tetradecenoate (n-C14:1) | periplasm | - | pldA [KPN_04316] | -
Phospholipase A1 (phosphatidylethanolamine, n-C16:0) (periplasm) | H2O + Phosphatidylethanolamine (dihexadecanoyl, n-C16:0) → 2-Acyl-sn-glycero-3-phosphoethanolamine (n-C16:0) + H+ + Hexadecanoate (n-C16:0) | periplasm | 3.1.1.32 | pldA [KPN_04316] | -
Phospholipase A1 (phosphatidylethanolamine, n-C16:1) (periplasm) | H2O + Phosphatidylethanolamine (dihexadec-9enoyl, n-C16:1) → 2-Acyl-sn-glycero-3-phosphoethanolamine (n-C16:1) + H+ + Hexadecenoate (n-C16:1) | periplasm | - | pldA [KPN_04316] | -
Phospholipase A1 (phosphatidylethanolamine, n-C18:0) (periplasm) | H2O + Phosphatidylethanolamine (dioctadecanoyl, n-C18:0) → 2-Acyl-sn-glycero-3-phosphoethanolamine (n-C18:0) + H+ + Octadecanoate (n-C18:0) | periplasm | 3.1.1.32 | pldA [KPN_04316] | -
Phospholipase A1 (phosphatidylethanolamine, n-C18:1) (periplasm) | H2O + Phosphatidylethanolamine (dioctadec-11-enoyl, n-C18:1) → 2-Acyl-sn-glycero-3-phosphoethanolamine (n-C18:1) + H+ + Octadecenoate (n-C18:1) | periplasm | - | pldA [KPN_04316] | -
Phospholipase A2 (phosphatidate, n-C12:0) (periplasm) | H2O + 1,2-didodecanoyl-sn-glycerol 3-phosphate → 1-dodecanoyl-sn-glycerol 3-phosphate + Dodecanoate (n-C12:0) + H+ | periplasm | 3.1.1.4 | pldA [KPN_04316] | -
Phospholipase A2 (phosphatidate, n-C14:0) (periplasm) | H2O + 1,2-ditetradecanoyl-sn-glycerol 3-phosphate → 1-tetradecanoyl-sn-glycerol 3-phosphate + H+ + Tetradecanoate (n-C14:0) | periplasm | 3.1.1.4 | pldA [KPN_04316] | -
Phospholipase A2 (phosphatidate, n-C14:1) (periplasm) | H2O + 1,2-ditetradec-7-enoyl-sn-glycerol 3-phosphate → 1-tetradec-7-enoyl-sn-glycerol 3-phosphate + H+ + Tetradecenoate (n-C14:1) | periplasm | 3.1.1.4 | pldA [KPN_04316] | -
Phospholipase A2 (phosphatidate, n-C16:0) (periplasm) | H2O + 1,2-dihexadecanoyl-sn-glycerol 3-phosphate → 1-hexadecanoyl-sn-glycerol 3-phosphate + H+ + Hexadecanoate (n-C16:0) | periplasm | 3.1.1.4 | pldA [KPN_04316] | -
Phospholipase A2 (phosphatidate, n-C18:0) (periplasm) | H2O + 1,2-dioctadecanoyl-sn-glycerol 3-phosphate → 1-octadecanoyl-sn-glycerol 3-phosphate + H+ + Octadecanoate (n-C18:0) | periplasm | 3.1.1.4 | pldA [KPN_04316] | -
Phospholipase A2 (phosphatidate, n-C18:1) (periplasm) | H2O + 1,2-dioctadec-11-enoyl-sn-glycerol 3-phosphate → 1-octadec-11-enoyl-sn-glycerol 3-phosphate + H+ + Octadecenoate (n-C18:1) | periplasm | - | pldA [KPN_04316] | -
Phospholipase A2 (phosphatidylethanolamine, n-C12:0) (periplasm) | H2O + Phosphatidylethanolamine (didodecanoyl, n-C12:0) → 1-Acyl-sn-glycero-3-phosphoethanolamine (n-C12:0) + Dodecanoate (n-C12:0) + H+ | periplasm | - | pldA [KPN_04316] | -
Phospholipase A2 (phosphatidylethanolamine, n-C14:0) (periplasm) | H2O + Phosphatidylethanolamine (ditetradecanoyl, n-C14:0) → 1-Acyl-sn-glycero-3-phosphoethanolamine (n-C14:0) + H+ + Tetradecanoate (n-C14:0) | periplasm | - | pldA [KPN_04316] | -
Phospholipase A2 (phosphatidylethanolamine, n-C14:1) (periplasm) | H2O + Phosphatidylethanolamine (ditetradec-7-enoyl, n-C14:1) → 1-Acyl-sn-glycero-3-phosphoethanolamine (n-C14:1) + H+ + Tetradecenoate (n-C14:1) | periplasm | - | pldA [KPN_04316] | -
Phospholipase A2 (phosphatidylethanolamine, n-C16:0) (periplasm) | H2O + Phosphatidylethanolamine (dihexadecanoyl, n-C16:0) → 1-Acyl-sn-glycero-3-phosphoethanolamine (n-C16:0) + H+ + Hexadecanoate (n-C16:0) | periplasm | - | pldA [KPN_04316] | -
Phospholipase A2 (phosphatidylethanolamine, n-C16:1) (periplasm) | H2O + Phosphatidylethanolamine (dihexadec-9enoyl, n-C16:1) → 1-Acyl-sn-glycero-3-phosphoethanolamine (n-C16:1) + H+ + Hexadecenoate (n-C16:1) | periplasm | - | pldA [KPN_04316] | -
Phospholipase A2 (phosphatidylethanolamine, n-C18:0) (periplasm) | H2O + Phosphatidylethanolamine (dioctadecanoyl, n-C18:0) → 1-Acyl-sn-glycero-3-phosphoethanolamine (n-C18:0) + H+ + Octadecanoate (n-C18:0) | periplasm | - | pldA [KPN_04316] | -
Phospholipase A2 (phosphatidylethanolamine, n-C18:1) (periplasm) | H2O + Phosphatidylethanolamine (dioctadec-11-enoyl, n-C18:1) → 1-Acyl-sn-glycero-3-phosphoethanolamine (n-C18:1) + H+ + Octadecenoate (n-C18:1) | periplasm | - | pldA [KPN_04316] | -